One subsystem of Btheta.tcds.top5.gramNegN.cim8.manual (NoraBeier/cAAMsGEMs_of_SIHUMIx), a genome-scale metabolic model of an organism or community that the file does not name: 6 reactions and 5 genes.
The model file names no subsystems; reactions are grouped by the subsystem or pathway that their identifiers have in BiGG, VMH, KEGG or MetaCyc, so a group may be only a fragment of its pathway.

1. Acetyl CoA C acyltransferase  decanoyl CoA, EC 2.3.1.16
   Acetyl-CoA + Decanoyl CoA <-> 3-Oxododecanoyl-CoA + CoA  (cytosol)
   Rhea 31183, 31184; KEGG R04742; MetaNetX MNXR95200

2. Acetyl CoA C acyltransferase  dodecanoyl CoA
   Acetyl-CoA + Dodecanoyl CoA n C120CoA <-> 3-Oxotetradecanoyl-CoA + CoA  (cytosol)
   MetaNetX MNXR95202

3. Acyl CoA dehydrogenase  decanoyl CoA, EC 1.3.99.3
   Decanoyl CoA + NAD+ <-> Trans-Dec-2-enoyl-CoA + H+ + NADH  (cytosol)
   Genes: lcl_CP040530_1_prot_QMW88767_1_4556
   MetaNetX MNXR95312

4. Acyl CoA dehydrogenase  dodecanoyl CoA
   Dodecanoyl CoA n C120CoA + NAD+ <-> H+ + NADH + Trans-Dodec-2-enoyl-CoA  (cytosol)
   Genes: lcl_CP040530_1_prot_QMW88767_1_4556
   MetaNetX MNXR95314

5. Acyl-CoA dehydrogenase (hexadecanoyl-CoA)
   NAD+ + Palmitoyl-CoA (n-C16:0CoA) <-> H+ + Trans-Hexadec-2-enoyl-CoA + NADH  (cytosol)
   Genes: lcl_CP040530_1_prot_QMW88767_1_4556
   Rhea 46072, 46073; MetaNetX MNXR95316

6. B-ketoacyl synthetase (n-C14:0), EC 2.3.1.41
   Acetyl-CoA + 17 H+ + 6 Malonyl CoA + 12 NADPH -> 6 CO2 + 7 CoA + 5 H2O + 12 NADP+ + Tetradecanoate (n-C14:0)  (cytosol)
   Genes: (lcl_CP040530_1_prot_QMW85751_1_1260 and lcl_CP040530_1_prot_QMW86141_1_1675 and lcl_CP040530_1_prot_QMW87818_1_3514) or (lcl_CP040530_1_prot_QMW85751_1_1260 and lcl_CP040530_1_prot_QMW86141_1_1675 and lcl_CP040530_1_prot_QMW86198_1_1738 and lcl_CP040530_1_prot_QMW87818_1_3514)
   MetaNetX MNXR100917

Genes: lcl_CP040530_1_prot_QMW88767_1_4556, lcl_CP040530_1_prot_QMW85751_1_1260, lcl_CP040530_1_prot_QMW86141_1_1675, lcl_CP040530_1_prot_QMW87818_1_3514, lcl_CP040530_1_prot_QMW86198_1_1738

Subsystem: Lipids